Propanoate metabolism in an organism or community that the file does not name
Subsystem of model_synecho (BioSystemsUM/biomeneco), a genome-scale metabolic model of an organism or community that the file does not name. It holds 10 reactions and 9 genes.

reaction | equation | compartment | EC | gene rule | PMID
(S)-Lactaldehyde + NAD+ <=> Methylglyoxal + NADH + H+ | NAD+ + (S)-Lactaldehyde ⇌ Methylglyoxal + NADH + H+ | cytoplasmic | 1.1.1.6 | WP_010872960.1 | -
(2S,3R)-3-Hydroxybutane-1,2,3-tricarboxylate <=> (Z)-But-2-ene-1,2,3-tricarboxylate + H2O | (2S,3R)-3-Hydroxybutane-1,2,3-tricarboxylate + H+ ⇌ (Z)-But-2-ene-1,2,3-tricarboxylate + H2O | cytoplasmic | 4.2.1.99 | WP_010874171.1 | -
Diphosphate + Propionyladenylate => ATP + Propanoate | Diphosphate + Propionyladenylate → Propanoate + ATP + H+ | cytoplasmic | 6.2.1.1, 6.2.1.17 | WP_010873726.1 | -
ATP + Propanoate <=> ADP + Propanoyl phosphate | Propanoate + ATP + H+ ⇌ ADP + Propanoyl phosphate | cytoplasmic | 2.7.2.15, 2.7.2.1 | WP_010871817.1 | -
Propanoyl-CoA + Orthophosphate <=> Propanoyl phosphate + CoA | Propanoyl-CoA + Orthophosphate ⇌ Propanoyl phosphate + CoA + H+ | cytoplasmic | 2.3.1.8, 2.3.1.222 | WP_010872337.1 | -
Glycerone phosphate => Methylglyoxal + Orthophosphate | Glycerone phosphate → Methylglyoxal + Orthophosphate | cytoplasmic | 4.2.3.3 | WP_010874019.1 | -
ATP + Acetyl-CoA + HCO3- => ADP + Orthophosphate + Malonyl-CoA | ATP + HCO3- + Acetyl-CoA → ADP + Orthophosphate + Malonyl-CoA + H+ | cytoplasmic | 6.4.1.2 | WP_010873525.1 | -
Propionyladenylate + CoA <=> AMP + Propanoyl-CoA | CoA + Propionyladenylate ⇌ Propanoyl-CoA + AMP + H+ | cytoplasmic | 6.2.1.1, 6.2.1.17 | WP_010873726.1 | -
ATP + Succinate + CoA <=> ADP + Orthophosphate + Succinyl-CoA | Succinate + CoA + ATP ⇌ Succinyl-CoA + ADP + Orthophosphate | cytoplasmic | 6.2.1.5 | WP_010873000.1 or WP_010871573.1 | -
Propane-1,2-diol + NAD+ <=> Hydroxyacetone + NADH + H+ | Propane-1,2-diol + NAD+ ⇌ Hydroxyacetone + NADH + H+ | cytoplasmic | 1.1.1.6 | WP_010872960.1 | -

Genes: WP_010872960.1, WP_010874171.1, WP_010873726.1, WP_010874019.1, WP_010873525.1, WP_010872337.1, WP_010873000.1, WP_010871573.1, WP_010871817.1